479437.5 (emmamglass/Bacterial_Pathogens_GENRE_Database): Pentose phosphate pathway
Organism: Eggerthella lenta DSM 2243
16 reactions and 18 genes.
The model file names no subsystems; reactions are grouped by the subsystem or pathway that their identifiers have in BiGG, VMH, KEGG or MetaCyc, so a group may be only a fragment of its pathway.
Gene identifiers with a prefix, such as ele:Elen_0360, appear to be sequence matches in KEGG and can belong to other species.

- beta-D-Glucose + NADP ⇌ Gluconolactone + NADPH + H+ in the cytosol. beta-D-Glucose:NADP+ 1-oxoreductase (EC 1.1.1.119, 1.1.1.47), encoded by ele:Elen_0360 or blh:BaLi_c26510.
- NAD + beta-D-Glucose ⇌ NADH + H+ + Gluconolactone in the cytosol. beta-D-Glucose:NAD+ 1-oxoreductase (EC 1.1.1.118, 1.1.1.47), encoded by ele:Elen_0360 or blh:BaLi_c26510.
- Ribose 1-phosphate ⇌ alpha-D-Ribose 5-phosphate in the cytosol. Phosphoglucomutase (EC 5.4.2.2, 5.4.2.7), encoded by salx:SALLE_v1c03860 or glo:Glov_1605.
- D-Xylulose5-phosphate + alpha-D-Ribose 5-phosphate ⇌ Sedoheptulose7-phosphate + Glyceraldehyde3-phosphate in the cytosol. Transketolase (EC 2.2.1.1), encoded by ele:Elen_1997 or ele:Elen_1998.
- D-Xylulose5-phosphate + D-Erythrose4-phosphate ⇌ 6-O-phosphonato-beta-D-fructofuranose + Glyceraldehyde3-phosphate in the cytosol. D-Fructose 6-phosphate:D-glyceraldehyde-3-phosphate glycolaldehyde transferase (EC 2.2.1.1), encoded by ele:Elen_1997 or ele:Elen_1998.
- deoxyribose-5-phosphate ⇌ Acetaldehyde + Glyceraldehyde3-phosphate in the cytosol. 2-Deoxy-D-Ribose-5-Phosphate Acetaldehyde-Lyase (D-Glyceraldehyde-3-Phosphate-Forming) (EC 4.1.2.4), encoded by tid:Thein_0176.
- Glyceraldehyde3-phosphate + Sedoheptulose7-phosphate ⇌ D-fructose-6-phosphate + D-Erythrose4-phosphate in the cytosol. Transaldolase (EC 2.2.1.2), encoded by ele:Elen_1087.
- D-Glyceraldehyde + H2O + Oxidizedferredoxin ⇌ Glycerate + 3 H+ + Reducedferredoxin in the cytosol. glyceraldehyde ferredoxin oxidoreductase (EC 1.2.7.5), encoded by ele:Elen_2089 or ele:Elen_2922.
- ATP + Glycerate ⇌ ADP + H+ + 2-Phospho-D-glycerate in the cytosol. ATP:(R)-glycerate 2-phosphotransferase (EC 2.7.1.-, 2.7.1.165, 2.7.1.31), encoded by caer:CSV91_07250.
- D-Ribose + ATP ⇌ ADP + H+ + ribose-5-phosphate in the cytosol. Ribokinase (EC 2.7.1.15), encoded by pseh:XF36_05340.
- ATP + ribose-5-phosphate ⇌ AMP + H+ + PRPP in the cytosol. 5-phosphoribose pyrophosphorylase (EC 2.7.6.1), encoded by ele:Elen_2761.
- ribose-5-phosphate ⇌ D-Ribulose5-phosphate in the cytosol. 5-phosphoribose isomerase (EC 5.3.1.6), encoded by ele:Elen_1034.
- D-Ribulose5-phosphate ⇌ D-Xylulose5-phosphate in the cytosol. Erythrose-4-Phosphate Epimerase (EC 5.1.3.1), encoded by ele:Elen_1346.
- 6-Phospho-D-gluconate + NADP ⇌ NADPH + CO2 + D-Ribulose5-phosphate in the cytosol. Phosphogluconate Dehydrogenase (Decarboxylating) (EC 1.1.1.351, 1.1.1.44), encoded by snu:SPNA45_01674 or mkr:MKOR_00050.
- deoxyribose-5-phosphate + ADP + H+ ⇌ Thyminose + ATP in the cytosol. Deoxyribokinase (EC 2.7.1.15), encoded by pseh:XF36_05340.
- 6-phospho-D-glucono-1-5-lactone + H2O ⇌ H+ + 6-Phospho-D-gluconate in the cytosol. 6-Phosphogluconolactonase (EC 3.1.1.31), encoded by ele:Elen_2379.

Genes: ele:Elen_0360, blh:BaLi_c26510, ele:Elen_1997, ele:Elen_1998, salx:SALLE_v1c03860, glo:Glov_1605, ele:Elen_1346, ele:Elen_2761, ele:Elen_2089, ele:Elen_2922, snu:SPNA45_01674, mkr:MKOR_00050, pseh:XF36_05340, tid:Thein_0176, ele:Elen_1034, caer:CSV91_07250, ele:Elen_1087, ele:Elen_2379